One subsystem of SRR9206127.asm1 (Gibbons-Lab/2021_microbiome_course_data), a genome-scale metabolic model of an organism or community that the file does not name: 8 reactions and 10 genes.
The model file names no subsystems; reactions are grouped by the subsystem or pathway that their identifiers have in BiGG, VMH, KEGG or MetaCyc, so a group may be only a fragment of its pathway.

- L-Glutamine + H2O → L-Glutamate + Ammonium in the cytosol. Glutaminase (EC 1.4.1.13, 1.4.7.1, 3.5.1.2, 3.5.1.38, 4.3.3.6, 6.3.4.2, 6.3.5.2, 6.3.5.4, 6.3.5.5), encoded by k141_1_10 or k141_1_11 or k141_32_8 or k141_37_14 or k141_59_152. Rhea 15889, 15890; KEGG R00256; MetaNetX MNXR100030.
- L-Glutamate + H+ → 4-Aminobutanoate + CO2 in the cytosol. Glutamate Decarboxylase (EC 4.1.1.15), encoded by k141_59_114. Rhea 17785, 17786; KEGG R00261; MetaNetX MNXR95942.
- L-Glutamate + H2O + NAD+ ⇌ 2-Oxoglutarate + H+ + NADH + Ammonium in the cytosol. Glutamate dehydrogenase  NAD (EC 1.4.1.2, 1.4.1.3, 1.4.1.4), encoded by k141_21_37. Rhea 15133, 15134; KEGG R00243; MetaNetX MNXR100085.
- L-Glutamate + H2O + NADP+ ⇌ 2-Oxoglutarate + H+ + NADPH + Ammonium in the cytosol. Glutamate dehydrogenase (NADP) (EC 1.4.1.13, 1.4.1.3, 1.4.1.4), encoded by k141_1_179 or k141_21_37 or k141_32_8. Rhea 11612, 11613; KEGG R00248; MetaNetX MNXR100086.
- 2-Oxoglutarate + L-Glutamine + H+ + NADH → 2 L-Glutamate + NAD+ in the cytosol. Glutamate synthase  NADH2 (EC 1.4.1.14), encoded by k141_1_124 or k141_32_8. Rhea 13753, 13754; KEGG R00093; MetaNetX MNXR100289.
- 2-Oxoglutarate + L-Glutamine + H+ + NADPH → 2 L-Glutamate + NADP+ in the cytosol. Glutamate synthase (NADPH) (EC 1.4.1.13), encoded by k141_1_124 or k141_32_8. Rhea 15501, 15502; KEGG R00114; MetaNetX MNXR100291.
- L-Glutamine + H2O → L-Glutamate + Ammonium in the periplasm. Glutaminase (EC 1.4.1.13, 1.4.7.1, 3.5.1.2, 3.5.1.38, 4.3.3.6, 6.3.4.2, 6.3.5.2, 6.3.5.4, 6.3.5.5), encoded by k141_42_116. Rhea 15889, 15890; KEGG R00256; MetaNetX MNXR100030.
- N-Acetyl-D-glucosamine 1-phosphate + H+ + UTP ⇌ Diphosphate + UDP-N-acetyl-D-galactosamine in the cytosol. UDP N acetylglucosamine diphosphorylase (EC 2.7.7.23), no gene assigned. MetaNetX MNXR105047.

Genes: k141_59_114, k141_21_37, k141_1_179, k141_32_8, k141_1_10, k141_1_11, k141_37_14, k141_59_152, k141_42_116, k141_1_124

Subsystem: Glutamate metabolism